One subsystem of synechocystis (wbryant/incognito), a genome-scale metabolic model of Synechocystis sp. PCC 6803: 10 reactions and 8 genes.

reaction | equation | compartment | EC | gene rule | PMID
UDPglucose--hexose-1-phosphate uridylyltransferase | alpha-D-Galactose 1-phosphate + UDPglucose ⇌ UDPgalactose + D-Glucose 1-phosphate | cytosol | 2.7.7.12 | - | -
UDP-N-acetylmuramoyl-L-alanyl-D-glutamate synthetase | ATP + D-Glutamate + UDP-N-acetylmuramoyl-L-alanine → ADP + H+ + Phosphate + UDP-N-acetylmuramoyl-L-alanyl-D-glutamate | cytosol | 6.3.2.9 | sll2010 | -
UDP-N-acetylmuramoyl-L-alanyl-D-glutamyl-meso-2,6-diaminopimelate synthetase | ATP + meso-2,6-Diaminoheptanedioate + UDP-N-acetylmuramoyl-L-alanyl-D-glutamate → ADP + H+ + Phosphate + UDP-N-acetylmuramoyl-L-alanyl-D-gamma-glutamyl-meso-2,6-diaminopimelate | cytosol | 6.3.2.13 | slr0528 | -
UDP-N-acetylmuramoyl-L-alanyl-D-glutamyl-meso-2,6-diaminopimeloyl-D-alanyl-D-alanine synthetase | ATP + D-Alanyl-D-alanine + UDP-N-acetylmuramoyl-L-alanyl-D-gamma-glutamyl-meso-2,6-diaminopimelate → ADP + H+ + Phosphate + UDP-N-acetylmuramoyl-L-alanyl-D-glutamyl-meso-2,6-diaminopimeloyl-D-alanyl-D-alanine | cytosol | 6.3.2.15 | slr1351 | -
phospho-N-acetylmuramoyl-pentapeptide-transferase (meso-2,6-diaminopimelate) | Undecaprenyl phosphate + UDP-N-acetylmuramoyl-L-alanyl-D-glutamyl-meso-2,6-diaminopimeloyl-D-alanyl-D-alanine → UMP + Undecaprenyl-diphospho-N-acetylmuramoyl-L-alanyl-D-glutamyl-meso-2,6-diaminopimeloyl-D-alanyl-D-alanine | cytosol | 2.7.8.13 | sll0657 | -
UDP-N-acetylglucosamine-N-acetylmuramyl-(pentapeptide)pyrophosphoryl-undecaprenol N-acetylglucosamine transferase | Undecaprenyl-diphospho-N-acetylmuramoyl-L-alanyl-D-glutamyl-meso-2,6-diaminopimeloyl-D-alanyl-D-alanine + UDP-N-acetyl-D-glucosamine → H+ + UDP + Undecaprenyl-diphospho-N-acetylmuramoyl-(N-acetylglucosamine)-L-ala-D-glu-meso-2,6-diaminopimeloyl-D-ala-D-ala | cytosol | 2.4.1.227 | slr1656 | -
Peptidoglycan subunit synthesis Synechocystis sp. PCC6803 | Undecaprenyl-diphospho-N-acetylmuramoyl-(N-acetylglucosamine)-L-ala-D-glu-meso-2,6-diaminopimeloyl-D-ala-D-ala → H+ + Peptidoglycan subunit of Synechocystis sp. PCC8603 + Undecaprenyl diphosphate | cytosol | - | sll1833 | -
Flypase | Peptidoglycan subunit of Synechocystis sp. PCC8603 [cytosol] → Peptidoglycan subunit of Synechocystis sp. PCC8603 [periplasm] | several | - | slr0488 | -
undecaprenyl-diphosphatase | H2O + Undecaprenyl diphosphate → H+ + Phosphate + Undecaprenyl phosphate | cytosol | 3.6.1.27 | sll0210 | -
UDP-N-acetylmuramoyl-L-alanyl-D-glutamyl-L-lysyl-D-alanyl-D-alanine synthetase (gamma-glutamate) | ATP + D-Alanyl-D-alanine + Reduced ferredoxin + UDP-N-acetylmuramoyl-L-alanyl-gamma-D-glutamyl-L-lysine → ADP + Phosphate + Oxidized ferredoxin + UDP-N-acetylmuramoyl-L-alanyl-gamma-D-glutamyl-L-lysyl-D-alanyl-D-alanine | cytosol | 6.3.2.10 | slr1351 | -

Genes: sll1833, slr1656, slr1351, sll2010, sll0657, slr0528, sll0210, slr0488

Subsystem: Peptidoglycan biosynthesis